# De Novo Triacylglycerol Biosynthesis TG(14:0/18:1(11Z)/18:1(11Z)) (SMP0064060, PW065070)

Organism: Mus musculus
Category: Metabolic

## Description
A triglyceride (TG, triacylglycerol, TAG, or triacylglyceride) is an ester derived from glycerol and three fatty acids. Triglycerides are the main constituents of body fat in humans and other animals, as well as vegetable fat. They are also present in the blood to enable the bidirectional transference of adipose fat and blood glucose from the liver, and are a major component of human skin oils (Wikipedia). De novo biosynthesis of triglycerides is also known as the phosphatidic acid pathway, and it is mainly associated with the liver and adipose tissue. All membrane-localized enzymes are coloured dark green in the image. First, dihydroxyacetone phosphate (or glycerone phosphate) from glycolysis is used by the cytosolic enzyme glycerol-3-phosphate dehydrogenase [NAD(+)] to synthesize sn-glycerol 3-phosphate. Second, the mitochondrial outer membrane enzyme glycerol-3-phosphate acyltransferase esterifies an acyl-group to the sn-1 position of sn-glycerol 3-phosphate to form 1-acyl-sn-glycerol 3-phosphate (lysophosphatidic acid or LPA). The next three steps are localized to the endoplasmic reticulum membrane. The enzyme 1-acyl-sn-glycerol-3-phosphate acyltransferase converts LPA into phosphatidic acid (1,2-diacyl-sn-glycerol 3-phosphate) by esterifying an acyl-group to the sn-2 position of the glycerol backbone. Next, magnesium-dependent phosphatidate phosphatase catalyzes the conversion of phosphatidic acid into diacylglycerol. Last, the enzyme diacylglycerol O-acyltransferase synthesizes triacylglycerol from diacylglycerol and a fatty acyl-CoA.

## Reactions and transport
1. NADH + Dihydroxyacetone phosphate + Hydrogen Ion => NAD + Glycerol 3-phosphate; catalyst: Glycerol-3-phosphate dehydrogenase [NAD(+)], cytoplasmic (Gpd1)
2. Tetradecanoyl-CoA + Glycerol 3-phosphate => Coenzyme A + LPA(14:0/0:0); catalyst: Glycerol-3-phosphate acyltransferase 1, mitochondrial (Gpam)
3. Transport: LPA(14:0/0:0) [Mitochondrial Outer Membrane] => LPA(14:0/0:0) [Endoplasmic Reticulum Membrane]
4. LPA(14:0/0:0) + cis-Vaccenoyl-CoA => Coenzyme A + PA(14:0/18:1(11Z)); catalyst: 1-acyl-sn-glycerol-3-phosphate acyltransferase beta (Agpat2)
5. Water + PA(14:0/18:1(11Z)) => DG(14:0/18:1(11Z)/0:0) + Phosphate; catalyst: Phosphatidate phosphatase LPIN1 (Lpin1)
6. DG(14:0/18:1(11Z)/0:0) + cis-Vaccenoyl-CoA => Coenzyme A + TG(14:0/18:1(11Z)/18:1(11Z)); catalyst: Diacylglycerol O-acyltransferase 1 (Dgat1)

## Linked pathways
Glycolysis via Dihydroxyacetone phosphate

## Proteins
Diacylglycerol O-acyltransferase 1 (Dgat1, Q9Z2A7); Glycerol-3-phosphate acyltransferase 1, mitochondrial (Gpam, Q61586); Phosphatidate phosphatase LPIN1 (Lpin1, Q91ZP3); 1-acyl-sn-glycerol-3-phosphate acyltransferase beta (Agpat2, Q8K3K7); Glycerol-3-phosphate dehydrogenase [NAD(+)], cytoplasmic (Gpd1, P13707)

## Metabolites
Coenzyme A; DG(14:0/18:1(11Z)/0:0); Dihydroxyacetone phosphate; Glycerol 3-phosphate; Hydrogen Ion; LPA(14:0/0:0); NAD; NADH; PA(14:0/18:1(11Z)); Phosphate; TG(14:0/18:1(11Z)/18:1(11Z)); Tetradecanoyl-CoA; Water; cis-Vaccenoyl-CoA